A KEGG organism pathway
Organism: Roseobacter denitrificans (Prokaryotes > Bacteria > Alphaproteobacteria > Roseobacter) (part 3 of 9)
Projected from a reference pathway through KEGG orthologs, so not all of it need apply to this organism.

Reaction sequence 32:
Step 4: dTDP-4-dehydro-beta-L-rhamnose <=> dTDP-L-rhamnose. dTDP-L-rhamnose + NADP+ <=> dTDP-4-dehydro-beta-L-rhamnose + NADPH + H+ (R02777, EC 1.1.1.133). Catalysed by dTDP-4-dehydrorhamnose reductase: rfbD (RD1_B0018).

Reaction sequence 33 (genes listed for only part of it):
Step 1: D-Glucose 1-phosphate <=> UDP-glucose. UTP + D-Glucose 1-phosphate <=> Diphosphate + UDP-glucose (R00289, EC 2.7.7.9). Catalysed by UTP--glucose-1-phosphate uridylyltransferase: gtaB (RD1_0374).
Step 2: UDP-glucose <=> Amylose. Reaction R00292. No gene is listed for this step.
Step 3: From the substrate of step 1: D-Glucose 1-phosphate <=> ADP-glucose. ATP + D-Glucose 1-phosphate <=> Diphosphate + ADP-glucose (R00948, EC 2.7.7.27). Catalysed by glucose-1-phosphate adenylyltransferase: glgC (RD1_2874).
Step 4: ADP-glucose <=> Amylose. ADP-glucose + Amylose <=> ADP + Amylose (R02421, EC 2.4.1.21). Catalysed by starch synthase: RD1_2873.
Step 5: Amylose <=> Starch (R02110, EC 2.4.1.18). Catalysed by 1,4-alpha-glucan branching enzyme: glgB (RD1_2875).

Reaction sequence 34:
Step 1: Octanoyl-[acp] <=> [Lipoyl-carrier protein E2]-N6-octanoyl-L-lysine. Octanoyl-[acp] + Lipoyl-carrier protein E2 <=> [Lipoyl-carrier protein E2]-N6-octanoyl-L-lysine + Acyl-carrier protein (R12427, EC 2.3.1.181). Catalysed by lipoyl(octanoyl) transferase: lipB (RD1_1970).
Step 2: [Lipoyl-carrier protein E2]-N6-octanoyl-L-lysine <=> Enzyme N6-(dihydrolipoyl)lysine. [Lipoyl-carrier protein E2]-N6-octanoyl-L-lysine + [Fe-S] cluster scaffold protein carrying a [4Fe-4S]2+ cluster + 2 S-Adenosyl-L-methionine + 2 Reduced [2Fe-2S] ferredoxin + 8 H+ <=> Enzyme N6-(dihydrolipoyl)lysine + [Fe-S] cluster scaffold protein + 2 Hydrogen sulfide + 4 Fe2+ + 2 L-Methionine + 2 5'-Deoxyadenosine + 2 Oxidized [2Fe-2S] ferredoxin (R12423, EC 2.8.1.8). Catalysed by lipoyl synthase: lipA (RD1_2773).
Step 3: From the substrate of step 1: Octanoyl-[acp] <=> [Glycine cleavage system H]-N6-octanoyl-L-lysine. Octanoyl-[acp] + Glycine cleavage system H <=> [Glycine cleavage system H]-N6-octanoyl-L-lysine + Acyl-carrier protein (R12428, EC 2.3.1.181). Catalysed by lipoyl(octanoyl) transferase: lipB.
Step 4: [Glycine cleavage system H]-N6-octanoyl-L-lysine <=> Dihydrolipoylprotein. [Glycine cleavage system H]-N6-octanoyl-L-lysine + [Fe-S] cluster scaffold protein carrying a [4Fe-4S]2+ cluster + 2 S-Adenosyl-L-methionine + 2 Reduced [2Fe-2S] ferredoxin + 8 H+ <=> Dihydrolipoylprotein + [Fe-S] cluster scaffold protein + 2 Hydrogen sulfide + 4 Fe2+ + 2 L-Methionine + 2 5'-Deoxyadenosine + 2 Oxidized [2Fe-2S] ferredoxin (R12424, EC 2.8.1.8). Catalysed by lipoyl synthase: lipA.

Reaction sequence 35:
Step 1: GMP <=> Guanosine. GMP + H2O <=> Guanosine + Orthophosphate (R01227, EC 3.1.3.5). Catalysed by 5'/3'-nucleotidase: surE; 5'-nucleotidase / UDP-sugar diphosphatase: RD1_3959.
Step 2: Guanosine <=> Guanine. Guanosine + Orthophosphate <=> Guanine + alpha-D-Ribose 1-phosphate (R02147, EC 2.4.2.1). Catalysed by purine-nucleoside phosphorylase: deoD; purine-nucleoside/S-methyl-5'-thioadenosine phosphorylase / adenosine deaminase: RD1_3503.
Step 3: Guanine <=> Xanthine. Guanine + H2O <=> Xanthine + Ammonia (R01676, EC 3.5.4.3). Catalysed by guanine deaminase: guaD (RD1_2008).
Step 4: Xanthine <=> Urate. Reaction R02103 (xdhA, xdhB), as in step 7 of reaction sequence 15.

Reaction sequence 36:
Step 1: 5-(2-Hydroxyethyl)-4-methylthiazole <=> 4-Methyl-5-(2-phosphooxyethyl)thiazole. ATP + 5-(2-Hydroxyethyl)-4-methylthiazole <=> ADP + 4-Methyl-5-(2-phosphooxyethyl)thiazole (R04448, EC 2.7.1.50). Catalysed by hydroxyethylthiazole kinase: thiM (RD1_3610).
Step 2: New starting compound: 4-Amino-5-hydroxymethyl-2-methylpyrimidine <=> 4-Amino-2-methyl-5-(phosphooxymethyl)pyrimidine. ATP + 4-Amino-5-hydroxymethyl-2-methylpyrimidine <=> ADP + 4-Amino-2-methyl-5-(phosphooxymethyl)pyrimidine (R03471, EC 2.7.1.49). Catalysed by hydroxymethylpyrimidine/phosphomethylpyrimidine kinase: thiD (RD1_0746), thiD (RD1_3612).
Step 3: 4-Amino-2-methyl-5-(phosphooxymethyl)pyrimidine <=> 4-Amino-5-hydroxymethyl-2-methylpyrimidine diphosphate. ATP + 4-Amino-2-methyl-5-(phosphooxymethyl)pyrimidine <=> ADP + 4-Amino-5-hydroxymethyl-2-methylpyrimidine diphosphate (R04509, EC 2.7.4.7). Catalysed by hydroxymethylpyrimidine/phosphomethylpyrimidine kinase: thiD.
Step 4: 4-Amino-5-hydroxymethyl-2-methylpyrimidine diphosphate + 4-Methyl-5-(2-phosphooxyethyl)thiazole <=> Thiamin monophosphate. 4-Amino-5-hydroxymethyl-2-methylpyrimidine diphosphate + 4-Methyl-5-(2-phosphooxyethyl)thiazole <=> Diphosphate + Thiamin monophosphate (R03223, EC 2.5.1.3). Catalysed by thiamine-phosphate pyrophosphorylase: thiE (RD1_0750), thiE (RD1_2730), thiDE (RD1_3611).

Reaction sequence 37:
Step 1: 3-Phospho-D-glycerate <=> 3-Phosphonooxypyruvate. 3-Phospho-D-glycerate + NAD+ <=> 3-Phosphonooxypyruvate + NADH + H+ (R01513, EC 1.1.1.95). Catalysed by D-3-phosphoglycerate dehydrogenase / 2-oxoglutarate reductase: serA (RD1_0197), serA (RD1_3633).
Step 2: 3-Phosphonooxypyruvate <=> O-Phospho-L-serine. O-Phospho-L-serine + 2-Oxoglutarate <=> 3-Phosphonooxypyruvate + L-Glutamate (R04173, EC 2.6.1.52). Catalysed by phosphoserine aminotransferase: serC (RD1_0196).
Step 3: O-Phospho-L-serine <=> L-Serine. O-Phospho-L-serine + H2O <=> L-Serine + Orthophosphate (R00582, EC 3.1.3.3). Catalysed by phosphoserine phosphatase: serB (RD1_0195).

Reaction sequence 38:
Step 1: Dimethylallyl diphosphate + Isopentenyl diphosphate <=> Geranyl diphosphate. Dimethylallyl diphosphate + Isopentenyl diphosphate <=> Diphosphate + Geranyl diphosphate (R01658, EC 2.5.1.1). Catalysed by farnesyl diphosphate synthase: ispA (RD1_0549); geranylgeranyl diphosphate synthase, type II: crtE (RD1_0114).
Step 2: Geranyl diphosphate + Isopentenyl diphosphate <=> trans,trans-Farnesyl diphosphate. Geranyl diphosphate + Isopentenyl diphosphate <=> Diphosphate + trans,trans-Farnesyl diphosphate (R02003, EC 2.5.1.10). Catalysed by farnesyl diphosphate synthase: ispA; geranylgeranyl diphosphate synthase, type II: crtE.
Step 3: trans,trans-Farnesyl diphosphate + Isopentenyl diphosphate <=> Geranylgeranyl diphosphate. trans,trans-Farnesyl diphosphate + Isopentenyl diphosphate <=> Diphosphate + Geranylgeranyl diphosphate (R02061, EC 2.5.1.29). Catalysed by geranylgeranyl diphosphate synthase, type II: crtE.

Reaction sequence 39:
Step 1: L-Glutamate <=> L-Glutamyl 5-phosphate. ATP + L-Glutamate <=> ADP + L-Glutamyl 5-phosphate (R00239, EC 2.7.2.11). Catalysed by glutamate 5-kinase: proB (RD1_2659).
Step 2: L-Glutamyl 5-phosphate <=> L-Glutamate 5-semialdehyde. L-Glutamate 5-semialdehyde + Orthophosphate + NADP+ <=> L-Glutamyl 5-phosphate + NADPH + H+ (R03313, EC 1.2.1.41). Catalysed by glutamate-5-semialdehyde dehydrogenase: proA (RD1_2658).
Step 3: L-Glutamate 5-semialdehyde <=> (S)-1-Pyrroline-5-carboxylate. L-Glutamate 5-semialdehyde <=> (S)-1-Pyrroline-5-carboxylate + H2O (R03314). Non-enzymatic.
Step 4: (S)-1-Pyrroline-5-carboxylate <=> L-Proline. L-Proline + NADP+ <=> (S)-1-Pyrroline-5-carboxylate + NADPH + H+ (R01251, EC 1.5.1.2). Catalysed by pyrroline-5-carboxylate reductase: RD1_2848, proC (RD1_3497).

Reaction sequence 40:
Step 1: alpha-D-Glucose <=> alpha-D-Glucose 6-phosphate. ATP + alpha-D-Glucose <=> ADP + alpha-D-Glucose 6-phosphate (R01786, EC 2.7.1.2). Catalysed by glucokinase: glk (RD1_3776).
Step 2: alpha-D-Glucose 6-phosphate <=> D-Glucose 1-phosphate. D-Glucose 1-phosphate <=> alpha-D-Glucose 6-phosphate (R00959, EC 5.4.2.2). Catalysed by phosphoglucomutase: pgm (RD1_2870).
Step 3: D-Glucose 1-phosphate <=> UDP-glucose. Reaction R00289 (gtaB), as in step 1 of reaction sequence 33.

Reaction sequence 41:
Step 1: Choline <=> Betaine aldehyde. Choline + Acceptor <=> Betaine aldehyde + Reduced acceptor (R01025, EC 1.1.99.1). Catalysed by choline dehydrogenase: betA (RD1_2024).
Step 2: Betaine aldehyde <=> Betaine. Betaine aldehyde + NAD+ + H2O <=> Betaine + NADH + 2 H+ (R02565, EC 1.2.1.8). Catalysed by betaine-aldehyde dehydrogenase: betB (RD1_2023). Alternatively: Betaine aldehyde + NADP+ + H2O <=> Betaine + NADPH + 2 H+ (R02566, EC 1.2.1.8). Catalysed by betaine-aldehyde dehydrogenase: betB.

Reaction sequence 42:
Step 1: Nitrate <=> Nitrite. Reaction R00798 (narG, narH, nasA, narI), as in step 1 of reaction sequence 23.
Step 2: Nitrite <=> Ammonia. Ammonia + 3 NAD+ + 2 H2O <=> Nitrite + 3 NADH + 3 H+ (R00787, EC 1.7.1.4). Catalysed by nitrite reductase [NAD(P)H] small subunit: nirD (RD1_4167); nitrite reductase [NAD(P)H] large subunit: nirB (RD1_4168). Alternatively: Ammonia + 3 NADP+ + 2 H2O <=> Nitrite + 3 NADPH + 3 H+ (R00789, EC 1.7.1.4). Catalysed by nitrite reductase [NAD(P)H] small subunit: nirD; nitrite reductase [NAD(P)H] large subunit: nirB.

Reaction sequence 43:
Step 1: Carbamoyl phosphate + L-Ornithine <=> L-Citrulline. Carbamoyl phosphate + L-Ornithine <=> Orthophosphate + L-Citrulline (R01398, EC 2.1.3.3). Catalysed by ornithine carbamoyltransferase: argF (RD1_1677).
Step 2: L-Citrulline + L-Aspartate <=> N-(L-Arginino)succinate. ATP + L-Citrulline + L-Aspartate <=> AMP + Diphosphate + N-(L-Arginino)succinate (R01954, EC 6.3.4.5). Catalysed by argininosuccinate synthase: argG (RD1_0417).
Step 3: N-(L-Arginino)succinate <=> L-Arginine + Fumarate. N-(L-Arginino)succinate <=> Fumarate + L-Arginine (R01086, EC 4.3.2.1). Catalysed by argininosuccinate lyase: argH (RD1_1591).

Reaction sequence 44:
Step 1: D-Fructose 6-phosphate <=> D-Mannose 6-phosphate. D-Mannose 6-phosphate <=> D-Fructose 6-phosphate (R00772, EC 5.3.1.8). Catalysed by mannose-1-phosphate guanylyltransferase / mannose-6-phosphate isomerase: xanB (RD1_B0036).
Step 2: D-Mannose 6-phosphate <=> D-Mannose 1-phosphate (R01818, EC 5.4.2.8). Catalysed by phosphomannomutase: noeK (RD1_B0016).
Step 3: D-Mannose 1-phosphate <=> GDP-mannose. GTP + D-Mannose 1-phosphate <=> Diphosphate + GDP-mannose (R00885, EC 2.7.7.13). Catalysed by mannose-1-phosphate guanylyltransferase / mannose-6-phosphate isomerase: xanB.

Reaction sequence 45:
Step 1: L-Serine <=> O-Acetyl-L-serine. L-Serine + Acetyl-CoA <=> O-Acetyl-L-serine + CoA (R00586, EC 2.3.1.30). Catalysed by serine O-acetyltransferase: cysE (RD1_1129), cysE (RD1_3015).
Step 2: O-Acetyl-L-serine + Hydrogen sulfide <=> L-Cysteine. O-Acetyl-L-serine + Hydrogen sulfide <=> L-Cysteine + Acetate (R00897, EC 2.5.1.47). Catalysed by cysteine synthase: cysB (RD1_2299), cysK (RD1_2941), RD1_3674.

Reaction sequence 46:
Step 1: L-Glutamate <=> gamma-L-Glutamyl-L-cysteine. ATP + L-Glutamate + L-Cysteine <=> ADP + Orthophosphate + gamma-L-Glutamyl-L-cysteine (R00894, EC 6.3.2.2). Catalysed by glutamate---cysteine ligase: gsh (RD1_4077).
Step 2: gamma-L-Glutamyl-L-cysteine <=> Glutathione. ATP + gamma-L-Glutamyl-L-cysteine + Glycine <=> ADP + Orthophosphate + Glutathione (R00497, EC 6.3.2.3). Catalysed by glutathione synthase: gshB (RD1_1192).

Reaction sequence 47:
Step 1: Acetyl-CoA <=> Acetyl phosphate. Acetyl-CoA + Orthophosphate <=> CoA + Acetyl phosphate (R00230, EC 2.3.1.8). Catalysed by phosphate acetyltransferase: pta (RD1_0821).
Step 2: Acetyl phosphate <=> Acetate. ATP + Acetate <=> ADP + Acetyl phosphate (R00315, EC 2.7.2.1). Catalysed by acetate kinase: ackA (RD1_3831).

Reaction sequence 48:
Step 1: (S)-Malate <=> Pyruvate + CO2. (S)-Malate + NADP+ <=> Pyruvate + CO2 + NADPH + H+ (R00216, EC 1.1.1.40). Catalysed by malate dehydrogenase (oxaloacetate-decarboxylating)(NADP+): tme (RD1_0421).
Step 2: Pyruvate <=> Phosphoenolpyruvate. ATP + Pyruvate + Orthophosphate <=> AMP + Phosphoenolpyruvate + Diphosphate (R00206, EC 2.7.9.1). Catalysed by pyruvate, orthophosphate dikinase: ppdK (RD1_1948).

Reaction sequence 49:
Step 1: L-Proline <=> (S)-1-Pyrroline-5-carboxylate. L-Proline + Quinone <=> (S)-1-Pyrroline-5-carboxylate + Hydroquinone (R01253, EC 1.5.5.2). Catalysed by RHH-type transcriptional regulator, proline utilization regulon repressor / proline dehydrogenase / delta 1-pyrroline-5-carboxylate dehydrogenase: putA (RD1_2509).
Step 2: (S)-1-Pyrroline-5-carboxylate <=> L-Glutamate 5-semialdehyde. L-Glutamate 5-semialdehyde <=> (S)-1-Pyrroline-5-carboxylate + H2O (R03314). Non-enzymatic.
Step 3: L-Glutamate 5-semialdehyde <=> L-Glutamate. L-Glutamate 5-semialdehyde + NADP+ + H2O <=> L-Glutamate + NADPH + H+ (R13148, EC 1.2.1.88). Catalysed by RHH-type transcriptional regulator, proline utilization regulon repressor / proline dehydrogenase / delta 1-pyrroline-5-carboxylate dehydrogenase: putA.

Reaction sequence 50:
Step 1: UDP-glucose <=> UDP-glucuronate. UDP-glucose + H2O + 2 NAD+ <=> UDP-glucuronate + 2 NADH + 2 H+ (R00286, EC 1.1.1.22). Catalysed by UDPglucose 6-dehydrogenase: ugd (RD1_B0057).
Step 2: UDP-glucuronate <=> UDP-D-galacturonate (R01385, EC 5.1.3.6). Catalysed by UDP-glucuronate 4-epimerase: RD1_B0043.

Reaction sequence 51 (genes listed for only part of it):
Step 1: Palmitoyl-CoA <=> trans-Hexadec-2-enoyl-CoA. Palmitoyl-CoA + FAD <=> trans-Hexadec-2-enoyl-CoA + FADH2 (R01279, EC 1.3.8.7, 1.3.8.8). Catalysed by acyl-CoA dehydrogenase: acdA (RD1_0611), RD1_2065; long-chain-acyl-CoA dehydrogenase: fadE (RD1_3970).
Step 2: trans-Hexadec-2-enoyl-CoA <=> (S)-3-Hydroxyhexadecanoyl-CoA. (S)-3-Hydroxyhexadecanoyl-CoA <=> trans-Hexadec-2-enoyl-CoA + H2O (R04738, EC 4.2.1.17). Catalysed by 3-hydroxyacyl-CoA dehydrogenase / enoyl-CoA hydratase / 3-hydroxybutyryl-CoA epimerase: fadJ (RD1_3973).
Step 3: (S)-3-Hydroxyhexadecanoyl-CoA <=> 3-Oxopalmitoyl-CoA. (S)-3-Hydroxyhexadecanoyl-CoA + NAD+ <=> 3-Oxopalmitoyl-CoA + NADH + H+ (R04737, EC 1.1.1.35). Catalysed by 3-hydroxyacyl-CoA dehydrogenase / enoyl-CoA hydratase / 3-hydroxybutyryl-CoA epimerase: fadJ.
Step 4: 3-Oxopalmitoyl-CoA <=> Tetradecanoyl-CoA + Acetyl-CoA. Reaction R03991. No gene is listed for this step.
Step 5: Tetradecanoyl-CoA <=> trans-Tetradec-2-enoyl-CoA. Tetradecanoyl-CoA + FAD <=> trans-Tetradec-2-enoyl-CoA + FADH2 (R03990, EC 1.3.8.7, 1.3.8.8). Catalysed by acyl-CoA dehydrogenase: acdA, RD1_2065; long-chain-acyl-CoA dehydrogenase: fadE.
Step 6: trans-Tetradec-2-enoyl-CoA <=> (S)-3-Hydroxytetradecanoyl-CoA. (S)-3-Hydroxytetradecanoyl-CoA <=> trans-Tetradec-2-enoyl-CoA + H2O (R04740, EC 4.2.1.17). Catalysed by 3-hydroxyacyl-CoA dehydrogenase / enoyl-CoA hydratase / 3-hydroxybutyryl-CoA epimerase: fadJ.
Step 7: (S)-3-Hydroxytetradecanoyl-CoA <=> 3-Oxotetradecanoyl-CoA. (S)-3-Hydroxytetradecanoyl-CoA + NAD+ <=> 3-Oxotetradecanoyl-CoA + NADH (R04739, EC 1.1.1.35). Catalysed by 3-hydroxyacyl-CoA dehydrogenase / enoyl-CoA hydratase / 3-hydroxybutyryl-CoA epimerase: fadJ.
Step 8: 3-Oxotetradecanoyl-CoA <=> Lauroyl-CoA + Acetyl-CoA. Reaction R03858. No gene is listed for this step.
Step 9: Lauroyl-CoA <=> 2-trans-Dodecenoyl-CoA. Lauroyl-CoA + FAD <=> 2-trans-Dodecenoyl-CoA + FADH2 (R03857, EC 1.3.8.7, 1.3.8.8). Catalysed by acyl-CoA dehydrogenase: acdA, RD1_2065; long-chain-acyl-CoA dehydrogenase: fadE.
Step 10: 2-trans-Dodecenoyl-CoA <=> (S)-3-Hydroxydodecanoyl-CoA. (S)-3-Hydroxydodecanoyl-CoA <=> 2-trans-Dodecenoyl-CoA + H2O (R04170, EC 4.2.1.17). Catalysed by 3-hydroxyacyl-CoA dehydrogenase / enoyl-CoA hydratase / 3-hydroxybutyryl-CoA epimerase: fadJ.
Step 11: (S)-3-Hydroxydodecanoyl-CoA <=> 3-Oxododecanoyl-CoA. (S)-3-Hydroxydodecanoyl-CoA + NAD+ <=> 3-Oxododecanoyl-CoA + NADH + H+ (R04741, EC 1.1.1.35). Catalysed by 3-hydroxyacyl-CoA dehydrogenase / enoyl-CoA hydratase / 3-hydroxybutyryl-CoA epimerase: fadJ.
Step 12: 3-Oxododecanoyl-CoA <=> Decanoyl-CoA + Acetyl-CoA. Reaction R04742. No gene is listed for this step.
Step 13: Decanoyl-CoA <=> trans-Dec-2-enoyl-CoA. Decanoyl-CoA + FAD <=> trans-Dec-2-enoyl-CoA + FADH2 (R04754, EC 1.3.8.7, 1.3.8.8). Catalysed by acyl-CoA dehydrogenase: acdA, RD1_2065; long-chain-acyl-CoA dehydrogenase: fadE.
Step 14: trans-Dec-2-enoyl-CoA <=> (S)-Hydroxydecanoyl-CoA. (S)-Hydroxydecanoyl-CoA <=> trans-Dec-2-enoyl-CoA + H2O (R04744, EC 4.2.1.17). Catalysed by 3-hydroxyacyl-CoA dehydrogenase / enoyl-CoA hydratase / 3-hydroxybutyryl-CoA epimerase: fadJ.
Step 15: (S)-Hydroxydecanoyl-CoA <=> 3-Oxodecanoyl-CoA. Reaction R04743. No gene is listed for this step.
Step 16: 3-Oxodecanoyl-CoA <=> Octanoyl-CoA + Acetyl-CoA. Reaction R03778. No gene is listed for this step.
Step 17: Octanoyl-CoA <=> trans-Oct-2-enoyl-CoA. Octanoyl-CoA + FAD <=> trans-Oct-2-enoyl-CoA + FADH2 (R03777, EC 1.3.8.7, 1.3.8.8). Catalysed by acyl-CoA dehydrogenase: acdA, RD1_2065; long-chain-acyl-CoA dehydrogenase: fadE.
Step 18: trans-Oct-2-enoyl-CoA <=> (S)-3-Hydroxyoctanoyl-CoA. (S)-3-Hydroxyoctanoyl-CoA <=> trans-Oct-2-enoyl-CoA + H2O (R04746, EC 4.2.1.17). Catalysed by 3-hydroxyacyl-CoA dehydrogenase / enoyl-CoA hydratase / 3-hydroxybutyryl-CoA epimerase: fadJ.
Step 19: (S)-3-Hydroxyoctanoyl-CoA <=> 3-Oxooctanoyl-CoA. (S)-3-Hydroxyoctanoyl-CoA + NAD+ <=> 3-Oxooctanoyl-CoA + NADH + H+ (R04745, EC 1.1.1.35). Catalysed by 3-hydroxyacyl-CoA dehydrogenase / enoyl-CoA hydratase / 3-hydroxybutyryl-CoA epimerase: fadJ.
Step 20: 3-Oxooctanoyl-CoA <=> Hexanoyl-CoA + Acetyl-CoA. Reaction R04747. No gene is listed for this step.
Step 21: Hexanoyl-CoA <=> trans-Hex-2-enoyl-CoA. Hexanoyl-CoA + FAD <=> trans-Hex-2-enoyl-CoA + FADH2 (R04751, EC 1.3.8.7, 1.3.8.8). Catalysed by acyl-CoA dehydrogenase: acdA, RD1_2065; long-chain-acyl-CoA dehydrogenase: fadE.
Step 22: trans-Hex-2-enoyl-CoA <=> (S)-Hydroxyhexanoyl-CoA. (S)-Hydroxyhexanoyl-CoA <=> trans-Hex-2-enoyl-CoA + H2O (R04749, EC 4.2.1.17). Catalysed by 3-hydroxyacyl-CoA dehydrogenase / enoyl-CoA hydratase / 3-hydroxybutyryl-CoA epimerase: fadJ.
Step 23: (S)-Hydroxyhexanoyl-CoA <=> 3-Oxohexanoyl-CoA. (S)-Hydroxyhexanoyl-CoA + NAD+ <=> 3-Oxohexanoyl-CoA + NADH + H+ (R04748, EC 1.1.1.35). Catalysed by 3-hydroxyacyl-CoA dehydrogenase / enoyl-CoA hydratase / 3-hydroxybutyryl-CoA epimerase: fadJ.
Step 24: 3-Oxohexanoyl-CoA <=> Butanoyl-CoA + Acetyl-CoA. Acetyl-CoA + Butanoyl-CoA <=> CoA + 3-Oxohexanoyl-CoA (R01177, EC 2.3.1.9). Catalysed by acetyl-CoA C-acetyltransferase: RD1_0025, bktB, phbA, fadA.
Step 25: Butanoyl-CoA <=> Crotonoyl-CoA. Butanoyl-CoA + FAD <=> FADH2 + Crotonoyl-CoA (R01175, EC 1.3.8.7). Catalysed by acyl-CoA dehydrogenase: acdA, RD1_2065.
Step 26: Crotonoyl-CoA <=> (S)-3-Hydroxybutanoyl-CoA. (S)-3-Hydroxybutanoyl-CoA <=> Crotonoyl-CoA + H2O (R03026, EC 4.2.1.150, 4.2.1.17). Catalysed by short-chain-enoyl-CoA hydratase: RD1_0205, RD1_0509; 3-hydroxyacyl-CoA dehydrogenase / enoyl-CoA hydratase / 3-hydroxybutyryl-CoA epimerase: fadJ.
Step 27: (S)-3-Hydroxybutanoyl-CoA <=> Acetoacetyl-CoA. (S)-3-Hydroxybutanoyl-CoA + NAD+ <=> Acetoacetyl-CoA + NADH + H+ (R01975, EC 1.1.1.35). Catalysed by 3-hydroxyacyl-CoA dehydrogenase / enoyl-CoA hydratase / 3-hydroxybutyryl-CoA epimerase: fadJ.
Step 28: Acetoacetyl-CoA <=> Acetyl-CoA. Reaction R00238 (RD1_0025, bktB, phbA, fadA), as in step 1 of reaction sequence 2.

Reaction sequence 52 (genes listed for only part of it):
Step 1: Acetyl-CoA <=> Malonyl-CoA. Reaction R00742 (accC, accA, accD, accB), as in step 1 of reaction sequence 31.
Step 2: Malonyl-CoA <=> 3-Oxopropanoate. Reaction R00740. No gene is listed for this step.
Step 3: 3-Oxopropanoate <=> 3-Hydroxypropanoate. Reaction R09289. No gene is listed for this step.
Step 4: 3-Hydroxypropanoate <=> 3-Hydroxypropionyl-CoA. Reaction R09286. No gene is listed for this step.
Step 5: 3-Hydroxypropionyl-CoA <=> Propenoyl-CoA. 3-Hydroxypropionyl-CoA <=> Propenoyl-CoA + H2O (R03045, EC 4.2.1.17). Catalysed by 3-hydroxyacyl-CoA dehydrogenase / enoyl-CoA hydratase / 3-hydroxybutyryl-CoA epimerase: fadJ.
Step 6: Propenoyl-CoA <=> Propanoyl-CoA. Propanoyl-CoA + NADP+ <=> Propenoyl-CoA + NADPH + H+ (R00919, EC 1.3.1.-). Catalysed by acrylyl-CoA reductase (NADPH): RD1_2290.
Step 7: Propanoyl-CoA <=> (S)-Methylmalonyl-CoA. Reaction R01859 (pccA, pccB), as in step 12 of reaction sequence 2.
Step 8: (S)-Methylmalonyl-CoA <=> (R)-Methylmalonyl-CoA. Reaction R02765 (RD1_1179), as in step 13 of reaction sequence 2.
Step 9: (R)-Methylmalonyl-CoA <=> Succinyl-CoA. Reaction R00833 (mutA), as in step 14 of reaction sequence 2.
Step 10: Succinyl-CoA <=> Succinate. Reaction R00406. No gene is listed for this step.
Step 11: Succinate <=> Fumarate. Reaction R02164 (sdhA, sdhB, sdhC, sdhD), as in step 8 of reaction sequence 3.
Step 12: Fumarate <=> (S)-Malate. Reaction R01082 (fumC), as in step 9 of reaction sequence 3.
Step 13: (S)-Malate <=> L-Malyl-CoA. Reaction R00406. No gene is listed for this step.
Step 14: L-Malyl-CoA <=> Acetyl-CoA + Glyoxylate. Reaction R00473 (citE, mclA), as in step 10 of reaction sequence 2.
Step 15: From the product of step 6: Propanoyl-CoA <=> L-erythro-3-Methylmalyl-CoA. Reaction R00934 (citE, mclA), as in step 9 of reaction sequence 2.
Step 16: L-erythro-3-Methylmalyl-CoA <=> 2-Methylfumaryl-CoA. Reaction R05076 (RD1_1623), as in step 8 of reaction sequence 2.
Step 17: 2-Methylfumaryl-CoA <=> 3-Methylfumaryl-CoA. Reaction R09283. No gene is listed for this step.
Step 18: 3-Methylfumaryl-CoA <=> (3S)-Citramalyl-CoA. Reaction R09282. No gene is listed for this step.
Step 19: (3S)-Citramalyl-CoA <=> Acetyl-CoA + Pyruvate (R00237, EC 4.1.3.25). Catalysed by malyl-CoA/(S)-citramalyl-CoA lyase: citE, mclA.

Reaction sequence 53 (genes listed for only part of it):
Step 1: CO2 + D-Ribulose 1,5-bisphosphate <=> 3-Phospho-D-glycerate. Reaction R00024. No gene is listed for this step.
Step 2: 3-Phospho-D-glycerate <=> 3-Phospho-D-glyceroyl phosphate. Reaction R01512 (pgk), as in step 4 of reaction sequence 8.
Step 3: 3-Phospho-D-glyceroyl phosphate <=> D-Glyceraldehyde 3-phosphate. Reaction R01061 (gap), as in step 5 of reaction sequence 8.
Step 4: D-Glyceraldehyde 3-phosphate <=> Glycerone phosphate. Reaction R01015 (tpiA), as in step 6 of reaction sequence 8.
Step 5: D-Glyceraldehyde 3-phosphate + Glycerone phosphate <=> D-Fructose 1,6-bisphosphate. Reaction R01068 (fda, fba), as in step 7 of reaction sequence 8.
Step 6: D-Fructose 1,6-bisphosphate <=> D-Fructose 6-phosphate. Reaction R00762 (glpX), as in step 8 of reaction sequence 8.
Step 7: D-Fructose 6-phosphate + D-Glyceraldehyde 3-phosphate <=> D-Erythrose 4-phosphate + D-Xylulose 5-phosphate. Reaction R01067 (tktA), as in step 1 of reaction sequence 21.
Step 8: D-Erythrose 4-phosphate + Glycerone phosphate <=> Sedoheptulose 1,7-bisphosphate. Sedoheptulose 1,7-bisphosphate <=> Glycerone phosphate + D-Erythrose 4-phosphate (R01829, EC 4.1.2.13). Catalysed by fructose-bisphosphate aldolase, class I: fda; fructose-bisphosphate aldolase, class II: fba.
Step 9: From the product of step 7: D-Erythrose 4-phosphate + D-Fructose 6-phosphate <=> Sedoheptulose 7-phosphate + D-Glyceraldehyde 3-phosphate. Reaction R08575 (tal), as in step 2 of reaction sequence 21.
Step 10: From the product of step 8: Sedoheptulose 1,7-bisphosphate <=> Sedoheptulose 7-phosphate. Sedoheptulose 1,7-bisphosphate + H2O <=> Sedoheptulose 7-phosphate + Orthophosphate (R01845, EC 3.1.3.11, 3.1.3.37). Catalysed by fructose-1,6-bisphosphatase II / sedoheptulose-1,7-bisphosphatase: glpX.
Step 11: Sedoheptulose 7-phosphate + D-Glyceraldehyde 3-phosphate <=> D-Ribose 5-phosphate + D-Xylulose 5-phosphate. Reaction R01641 (tktA), as in step 3 of reaction sequence 21.
Step 12: D-Ribose 5-phosphate <=> D-Ribulose 5-phosphate. Reaction R01056 (rpiA), as in step 5 of reaction sequence 21.
Step 13: From the product of step 11: D-Xylulose 5-phosphate <=> D-Ribulose 5-phosphate. Reaction R01529 (rpe), as in step 4 of reaction sequence 21.
Step 14: D-Ribulose 5-phosphate <=> D-Ribulose 1,5-bisphosphate. Reaction R01523. No gene is listed for this step.

Reaction sequence 54 (genes listed for only part of it):
Step 1: Uroporphyrinogen III <=> Precorrin 2. Reaction R03194 (cysG, nirE, cobA), as in step 1 of reaction sequence 6.
Step 2: Precorrin 2 <=> Sirohydrochlorin. Precorrin 2 + NAD+ <=> Sirohydrochlorin + NADH + H+ (R03947, EC 1.3.1.76). Catalysed by uroporphyrin-III C-methyltransferase / precorrin-2 dehydrogenase / sirohydrochlorin ferrochelatase: cysG.
Step 3: Sirohydrochlorin <=> Cobalt-sirohydrochlorin. Sirohydrochlorin + Cobalt ion <=> Cobalt-sirohydrochlorin + 2 H+ (R05807, EC 4.99.1.3). Catalysed by sirohydrochlorin cobaltochelatase: cbiX (RD1_1574).
Step 4: Cobalt-sirohydrochlorin <=> Cobalt-factor III. Cobalt-sirohydrochlorin + S-Adenosyl-L-methionine <=> Cobalt-factor III + S-Adenosyl-L-homocysteine (R05808, EC 2.1.1.151). Catalysed by precorrin-2/cobalt-factor-2 C20-methyltransferase: cobI.
Step 5: Cobalt-factor III <=> Cobalt-precorrin 4. S-Adenosyl-L-methionine + Cobalt-factor III + Reduced acceptor <=> S-Adenosyl-L-homocysteine + Cobalt-precorrin 4 + Acceptor (R11580, EC 2.1.1.272). Catalysed by precorrin-3B C17-methyltransferase / cobalt-factor III methyltransferase: cobJ.
Step 6: Cobalt-precorrin 4 <=> Cobalt-precorrin 5A. Cobalt-precorrin 4 + S-Adenosyl-L-methionine <=> Cobalt-precorrin 5A + S-Adenosyl-L-homocysteine (R05810, EC 2.1.1.271). Catalysed by precorrin-4/cobalt-precorrin-4 C11-methyltransferase: cobM.
Step 7: Cobalt-precorrin 5A <=> Cobalt-precorrin 5B. Cobalt-precorrin 5A + H2O <=> Cobalt-precorrin 5B + Acetaldehyde (R07772, EC 3.7.1.12). Catalysed by cobalt-precorrin 5A hydrolase: RD1_3820.
Step 8: Cobalt-precorrin 5B <=> Cobalt-precorrin 6. Reaction R07773. No gene is listed for this step.
Step 9: Cobalt-precorrin 6 <=> Cobalt-dihydro-precorrin 6. Cobalt-precorrin 6 + NADH + H+ <=> Cobalt-dihydro-precorrin 6 + NAD+ (R05812, EC 1.3.1.106). Catalysed by precorrin-6A/cobalt-precorrin-6A reductase: cobK.
Step 10: Cobalt-dihydro-precorrin 6 <=> Cobalt-precorrin 7. Cobalt-dihydro-precorrin 6 + S-Adenosyl-L-methionine <=> Cobalt-precorrin 7 + S-Adenosyl-L-homocysteine + CO2 (R07774, EC 2.1.1.196). Catalysed by precorrin-6B C5,15-methyltransferase / cobalt-precorrin-6B C5,C15-methyltransferase: cobl.
Step 11: Cobalt-precorrin 7 <=> Cobalt-precorrin 8. Cobalt-precorrin 7 + S-Adenosyl-L-methionine <=> Cobalt-precorrin 8 + S-Adenosyl-L-homocysteine (R07775, EC 2.1.1.289). Catalysed by precorrin-6B C5,15-methyltransferase / cobalt-precorrin-6B C5,C15-methyltransferase: cobl.
Step 12: Cobalt-precorrin 8 <=> Cobyrinate (R05814, EC 5.4.99.60). Catalysed by precorrin-8X/cobalt-precorrin-8 methylmutase: cobH.
Step 13: Cobyrinate <=> Cob(II)yrinate a,c diamide. Cobyrinate + 2 L-Glutamine + 2 ATP + 2 H2O <=> Cob(II)yrinate a,c diamide + 2 L-Glutamate + 2 ADP + 2 Orthophosphate (R05815, EC 6.3.5.11). Catalysed by cobyrinic acid a,c-diamide synthase: cobB.

Reaction sequence 55 (genes listed for only part of it):
Step 1: GTP <=> Formamidopyrimidine nucleoside triphosphate. GTP + H2O <=> Formamidopyrimidine nucleoside triphosphate (R00428, EC 3.5.4.16). Catalysed by GTP cyclohydrolase IB: RD1_1941.
Step 2: Formamidopyrimidine nucleoside triphosphate <=> 2,5-Diaminopyrimidine nucleoside triphosphate. Formamidopyrimidine nucleoside triphosphate + H2O <=> 2,5-Diaminopyrimidine nucleoside triphosphate + Formate (R05046, EC 3.5.4.16). Catalysed by GTP cyclohydrolase IB: RD1_1941.
Step 3: 2,5-Diaminopyrimidine nucleoside triphosphate <=> 2,5-Diamino-6-(5'-triphosphoryl-3',4'-trihydroxy-2'-oxopentyl)-amino-4-oxopyrimidine (R05048, EC 3.5.4.16). Catalysed by GTP cyclohydrolase IB: RD1_1941.
Step 4: 2,5-Diamino-6-(5'-triphosphoryl-3',4'-trihydroxy-2'-oxopentyl)-amino-4-oxopyrimidine <=> 7,8-Dihydroneopterin 3'-triphosphate. 7,8-Dihydroneopterin 3'-triphosphate + H2O <=> 2,5-Diamino-6-(5'-triphosphoryl-3',4'-trihydroxy-2'-oxopentyl)-amino-4-oxopyrimidine (R04639, EC 3.5.4.16). Catalysed by GTP cyclohydrolase IB: RD1_1941.
Step 5: 7,8-Dihydroneopterin 3'-triphosphate <=> Dihydroneopterin phosphate. Reaction R04638. No gene is listed for this step.
Step 6: Dihydroneopterin phosphate <=> 7,8-Dihydroneopterin. Reaction R04621. No gene is listed for this step.
Step 7: 7,8-Dihydroneopterin <=> 6-(Hydroxymethyl)-7,8-dihydropterin. 7,8-Dihydroneopterin <=> Glycolaldehyde + 6-(Hydroxymethyl)-7,8-dihydropterin (R03504, EC 4.1.2.25). Catalysed by 7,8-dihydroneopterin aldolase/epimerase/oxygenase: folB (RD1_1950).
Step 8: 6-(Hydroxymethyl)-7,8-dihydropterin <=> 6-Hydroxymethyl-7,8-dihydropterin diphosphate. ATP + 6-(Hydroxymethyl)-7,8-dihydropterin <=> AMP + 6-Hydroxymethyl-7,8-dihydropterin diphosphate (R03503, EC 2.7.6.3). Catalysed by 2-amino-4-hydroxy-6-hydroxymethyldihydropteridine diphosphokinase: folK (RD1_1357).
Step 9: From the product of step 7: 6-(Hydroxymethyl)-7,8-dihydropterin <=> Dihydropteroate. 6-(Hydroxymethyl)-7,8-dihydropterin + 4-Aminobenzoate <=> Dihydropteroate + H2O (R03066, EC 2.5.1.15). Catalysed by dihydropteroate synthase: folP (RD1_1951).
Step 10: From the product of step 8: 6-Hydroxymethyl-7,8-dihydropterin diphosphate <=> Dihydropteroate. 6-Hydroxymethyl-7,8-dihydropterin diphosphate + 4-Aminobenzoate <=> Diphosphate + Dihydropteroate (R03067, EC 2.5.1.15). Catalysed by dihydropteroate synthase: folP.
Step 11: Dihydropteroate <=> Dihydrofolate. ATP + Dihydropteroate + L-Glutamate <=> ADP + Orthophosphate + Dihydrofolate (R02237, EC 6.3.2.12, 6.3.2.17). Catalysed by dihydrofolate synthase / folylpolyglutamate synthase: folC (RD1_0327).

Name of this pathway: Metabolic pathways - Roseobacter denitrificans
KEGG pathway rde01100
